Path2Models BMID000000141493: Glycerophospholipid metabolism
Organism: Thermotoga lettingae (strain ATCC BAA-301 / DSM 14385 / TMO)
13 reactions and 16 genes.
The model assigns no subsystems; reactions are grouped by the KEGG pathway of their KEGG reaction, so a group may be only a fragment of its pathway. Arrows are two-way because the pipeline did not curate directions.

reaction | equation | compartment | EC | gene rule | PMID
sn-Glycero-3-phosphoethanolamine glycerophosphohydrolase | H2O + sn-glycero-3-phosphoethanolamine zwitterion <=> H(+) + ethanolamine + sn-glycerol 3-phosphate(2-) | intracellular | 3.1.4.2, 3.1.4.46 | Tlet_0538 | -
acyl-CoA:sn-glycerol-3-phosphate 1-O-acyltransferase | CoA + 1-acyl-sn-glycerol 3-phosphate <=> acyl-CoA + sn-glycerol 3-phosphate(2-) | intracellular | 2.3.1.15 | Tlet_1653 or Tlet_1894 or MetaCyc_GI64_1941_MONOMER | -
acyl-CoA:1-acyl-sn-glycerol-3-phosphate 2-O-acyltransferase | a 1,2-diacylglycerol-3-phosphate + CoA <=> 1-acyl-sn-glycerol 3-phosphate + acyl-CoA | intracellular | 2.3.1.51 | Tlet_0327 or MetaCyc_GI64_331_MONOMER | -
sn-Glycerol-3-phosphate:NAD+ 2-oxidoreductase | H(+) + NADH(2-) + glycerone phosphate <=> sn-glycerol 3-phosphate(2-) + NAD(+) | intracellular | 1.1.1.261, 1.1.1.8, 1.1.1.94 | Tlet_0002 | -
sn-Glycerol-3-phosphate:NADP+ 2-oxidoreductase | H(+) + NADPH + glycerone phosphate <=> NADP(+) + sn-glycerol 3-phosphate(2-) | intracellular | 1.1.1.261, 1.1.1.94 | Tlet_0002 or MetaCyc_GI64_2_MONOMER | -
sn-Glycerol-3-phosphate:(acceptor) 2-oxidoreductase | H(+) + sn-glycerol 3-phosphate(2-) + FAD <=> H(+) + FADH2 + glycerone phosphate | intracellular | 1.1.5.3, 1.1.99.5 | Tlet_1094 or Tlet_1457 | -
sn-Glycero-3-phosphocholine glycerophosphohydrolase | H2O + L-alpha-glycerophosphocholine <=> H(+) + sn-glycerol 3-phosphate(2-) + choline | intracellular | 3.1.4.2, 3.1.4.46 | Tlet_0538 | -
CDP-diacylglycerol:sn-glycerol-3-phosphate 3-phosphatidyltransferase | H(+) + CMP + 3-(3-sn-phosphatidyl)-sn-glycerol 1-phosphate <=> a CDP-diacylglycerol + sn-glycerol 3-phosphate(2-) | intracellular | 2.7.8.5 | Tlet_2042 or MetaCyc_GI64_2095_MONOMER | -
CTP:phosphatidate cytidyltransferase | H(+) + diphosphate(3-) + a CDP-diacylglycerol <=> H(+) + a 1,2-diacylglycerol-3-phosphate + CTP(3-) | intracellular | 2.7.7.41 | Tlet_1795 or MetaCyc_GI64_1838_MONOMER | -
ATP:1,2-diacylglycerol 3-phosphotransferase | H(+) + a 1,2-diacylglycerol-3-phosphate + ADP <=> ATP + 1,2-diacyl-sn-glycerol | intracellular | 2.7.1.107 | Tlet_0748 or MetaCyc_GI64_764_MONOMER | -
1,2-diacyl-sn-glycerol 3-phosphate phosphohydrolase | 1,2-diacyl-sn-glycerol + phosphate <=> a 1,2-diacylglycerol-3-phosphate + H2O | intracellular | 3.1.3.4, 3.1.3.81 | Tlet_0748 | -
CTP:1,2-diacyl-sn-glycerol 3-phosphotransferase | H(+) + a 1,2-diacylglycerol-3-phosphate + CDP <=> 1,2-diacyl-sn-glycerol + CTP(3-) | intracellular | 2.7.1.174 | Tlet_0748 | -
Phosphatidylglycerophosphate phosphohydrolase | H2O + 3-(3-sn-phosphatidyl)-sn-glycerol 1-phosphate <=> sn-glycerol 3-phosphate(2-) + phosphate | intracellular | 3.1.3.27 | - | -

Genes: Tlet_0327, MetaCyc_GI64_331_MONOMER, Tlet_1653, Tlet_1894, MetaCyc_GI64_1941_MONOMER, Tlet_0748, MetaCyc_GI64_764_MONOMER, Tlet_0538, Tlet_0002, MetaCyc_GI64_2_MONOMER, Tlet_1094, Tlet_1457, Tlet_1795, MetaCyc_GI64_1838_MONOMER, Tlet_2042, MetaCyc_GI64_2095_MONOMER